One subsystem of AGORA2 Clostridioides difficile 050 P50 2011, a genome-scale metabolic model of Clostridioides difficile 050 P50 2011, version 2.01: 13 reactions and 20 genes.

1. 3,4-Dihydroxy-2-butanone-4-phosphate synthase, EC 4.1.99.12
   D-ribulose 5-phosphate(2-) => 3,4-dihydroxy-2-butanone 4-phosphate + Formate + proton  (cytosol)
   Genes: 997828.4.3750_6.peg

2. riboflavin synthase, EC 2.5.1.9
   4-(1-D-Ribitylamino)-5-aminouracil + 3,4-dihydroxy-2-butanone 4-phosphate => 6,7-Dimethyl-8-(1-D-ribityl)lumazine + 2 Water + hydrogenphosphate  (cytosol)
   Genes: 997828.4.3751_8.peg

3. riboflavin synthase, EC 2.5.1.9
   2 6,7-Dimethyl-8-(1-D-ribityl)lumazine => 4-(1-D-Ribitylamino)-5-aminouracil + Riboflavin  (cytosol)
   Genes: 997828.4.3749_10.peg

4. Riboflavin Kinase, EC 2.7.1.26
   ATP + Riboflavin => ADP + FMN + proton  (cytosol)
   Genes: 997828.4.3148_17_19.peg

5. FMN Adenylyltransferase, EC 2.7.7.2
   ATP + FMN + proton => Flavin adenine dinucleotide oxidized + Diphosphate  (cytosol)
   Genes: 997828.4.3148_17_19.peg

6. FMN reductase, EC 1.5.1.29
   FMN + proton + Nicotinamide adenine dinucleotide - reduced => Reduced FMN + Nicotinamide adenine dinucleotide  (cytosol)
   Genes: WP_003430136.1 or WP_003430543.1 or WP_003429226.1 or WP_003427984.1 or WP_003430312.1

7. diaminohydroxyphosphoribosylaminopryrimidine deaminase (25drapp), EC 3.5.4.26
   2,5-Diamino-6-(ribosylamino)-4-(3H)-pyrimidinone 5-phosphate + Water + proton => 5-Amino-6-(5-phosphoribosylamino)uracil + Ammonium  (cytosol)
   Genes: 997828.4.3748_2_5.peg

8. 5-amino-6-(5-phosphoribosylamino)uracil reductase, EC 1.1.1.193
   5-Amino-6-(5-phosphoribosylamino)uracil + proton + Nicotinamide adenine dinucleotide phosphate - reduced => 5-Amino-6-(5-phosphoribitylamino)uracil + Nicotinamide adenine dinucleotide phosphate  (cytosol)
   Genes: 997828.4.3748_2_5.peg

9. pyrimidine phosphatase, EC 3.1.3.-
   5-Amino-6-(5-phosphoribitylamino)uracil + Water => 4-(1-D-Ribitylamino)-5-aminouracil + hydrogenphosphate  (cytosol)

10. GTP cyclohydrolase II, EC 3.5.4.25
   GTP + 3 Water => 2,5-Diamino-6-hydroxy-4-(5-phosphoribosylamino)-pyrimidine + Formate + 2 proton + Diphosphate  (cytosol)
   Genes: 997828.4.3750_6.peg

11. diaminohydroxyphosphoribosylaminopyrimidine deaminase, EC 3.5.4.26
   2,5-Diamino-6-hydroxy-4-(5-phosphoribosylamino)-pyrimidine + Water + proton => 5-Amino-6-(5-phosphoribosylamino)uracil + Ammonium  (cytosol)
   Genes: (HMPREF1123_RS00685 and HMPREF1123_RS00685) or (HMPREF1123_RS10670 or HMPREF1123_RS00495 or HMPREF1123_RS07250)

12. GTP diphosphokinase, EC 2.7.6.5
   ATP + GTP => AMP + Guanosine 3-diphosphate 5-triphosphate + proton  (cytosol)
   Genes: HMPREF1123_RS15770 or (KNZ77_RS02330 or WP_003430181.1 or KNZ77_RS13570 or HMPREF1123_RS18105)

13. 5-Nucleotidase (dTMP), EC 3.1.3.35, 3.1.3.5, 3.1.3.89
   Water + NMN => hydrogenphosphate + N-Ribosylnicotinamide  (cytosol)
   Genes: HMPREF1123_RS02095

Genes: 997828.4.3748_2_5.peg, 997828.4.3750_6.peg, HMPREF1123_RS00685, HMPREF1123_RS10670, HMPREF1123_RS00495, HMPREF1123_RS07250, 997828.4.3148_17_19.peg, WP_003430136.1, WP_003430543.1, WP_003429226.1, WP_003427984.1, WP_003430312.1, HMPREF1123_RS15770, KNZ77_RS02330, WP_003430181.1, KNZ77_RS13570, HMPREF1123_RS18105, HMPREF1123_RS02095, 997828.4.3751_8.peg, 997828.4.3749_10.peg

Subsystem: Vitamin B2 metabolism